One subsystem of 28117.0 (lanl/friendlyNets), a genome-scale metabolic model of Alistipes putredinis: 3 reactions and 1 gene.
The model file names no subsystems; reactions are grouped by the subsystem or pathway that their identifiers have in BiGG, VMH, KEGG or MetaCyc, so a group may be only a fragment of its pathway.

reaction | equation | compartment | EC | gene rule | PMID
Sedoheptulose 1,7-bisphosphate D-glyceraldehyde-3-phosphate-lyase | Sedoheptulose 1,7-bisphosphate <=> D-Erythrose4-phosphate + Glycerone-phosphate | cytosol | 4.1.2.-, 4.1.2.13 | UKI39037.1 | -
Sedoheptulose 1,7-bisphosphate 1-phosphohydrolase | H2O + Sedoheptulose 1,7-bisphosphate => Sedoheptulose7-phosphate + Phosphate | cytosol | 3.1.3.11, 3.1.3.37 | - | -
D-fructose-6-phosphate D-erythrose-4-phosphate-lyase (adding phosphate, acetyl-phosphate-forming) | 6-O-phosphonato-beta-D-fructofuranose + Phosphate => H2O + Acetylphosphate + D-Erythrose4-phosphate | cytosol | 4.1.2.22 | - | -

Subsystem: Carbon fixation in photosynthetic organisms